A KEGG organism pathway
Organism: Enterobacter cloacae subsp. cloacae ATCC 13047 (Prokaryotes > Bacteria > Enterobacteria > Enterobacter) (part 7 of 10)
Genes are placed on KEGG's reference pathway by orthology. The organism may not use every step.

Further reactions
* CoA <=> Acyl-carrier protein. CoA + Apo-[acyl-carrier protein] <=> Adenosine 3',5'-bisphosphate + Acyl-carrier protein (R01625, EC 2.7.8.7, 2.7.8.-). Catalysed by holo-[acyl-carrier protein] synthase: ECL_03901; enterobactin synthetase component D / holo-[acyl-carrier protein] synthase: entD (ECL_03118); 4'-phosphopantetheinyl transferase: ECL_04856.
* Acyl-carrier protein <=> Pantetheine 4'-phosphate. Acyl-carrier protein + H2O <=> Pantetheine 4'-phosphate + Apo-[acyl-carrier protein] (R01623, EC 3.1.4.14). Catalysed by acyl carrier protein phosphodiesterase: ECL_01161.
* Pantetheine 4'-phosphate <=> Dephospho-CoA. Dephospho-CoA + H2O <=> Pantetheine 4'-phosphate + AMP (R03036, EC 3.6.1.9). Catalysed by nucleoside triphosphate diphosphatase: ECL_04115.
* Acetoacetyl-CoA <=> Acetoacetate. Succinyl-CoA + Acetoacetate <=> Succinate + Acetoacetyl-CoA (R00410, EC 2.8.3.5). Catalysed by 3-oxoacid CoA-transferase subunit A: ECL_02402; 3-oxoacid CoA-transferase subunit B: ECL_02403.
* Acetoacetyl-CoA <=> (S)-3-Hydroxybutanoyl-CoA. (S)-3-Hydroxybutanoyl-CoA + NADP+ <=> Acetoacetyl-CoA + NADPH + H+ (R01976, EC 1.1.1.157). Catalysed by 3-hydroxybutyryl-CoA dehydrogenase: ECL_02146.
* (S)-3-Hydroxybutanoyl-CoA <=> (R)-3-Hydroxybutanoyl-CoA (R03276, EC 5.1.2.3). Catalysed by 3-hydroxyacyl-CoA dehydrogenase / enoyl-CoA hydratase / 3-hydroxybutyryl-CoA epimerase: ECL_03682; 3-hydroxyacyl-CoA dehydrogenase / enoyl-CoA hydratase / 3-hydroxybutyryl-CoA epimerase / enoyl-CoA isomerase: ECL_04951.
* 3-Oxopropanoate <=> beta-Alanine. beta-Alanine + 2-Oxoglutarate <=> 3-Oxopropanoate + L-Glutamate (R00908, EC 2.6.1.19). Catalysed by 4-aminobutyrate aminotransferase: ECL_02231, ECL_04821.
* Propanoyl-CoA <=> Propanoyl phosphate. Propanoyl-CoA + Orthophosphate <=> Propanoyl phosphate + CoA (R00921, EC 2.3.1.8). Catalysed by phosphate acetyltransferase: ECL_03641.
* Propanoyl-CoA <=> 2-Methylacetoacetyl-CoA. Propanoyl-CoA + Acetyl-CoA <=> CoA + 2-Methylacetoacetyl-CoA (R00927, EC 2.3.1.16). Catalysed by acetyl-CoA acyltransferase: ECL_03683, ECL_04952.
* 2,5-Dichloro-4-oxohex-2-enedioate <=> 2,5-Dichloro-carboxymethylenebut-2-en-4-olide. 2,5-Dichloro-carboxymethylenebut-2-en-4-olide + H2O <=> 2,5-Dichloro-4-oxohex-2-enedioate (R06835, EC 3.1.1.45). Catalysed by carboxymethylenebutenolidase: ECL_04965.
* Fumarate <=> L-Aspartate. L-Aspartate <=> Fumarate + Ammonia (R00490, EC 4.3.1.1). Catalysed by aspartate ammonia-lyase: ECL_00537.
* L-Glutamate <=> L-Glutamine. L-Glutamine + H2O <=> L-Glutamate + Ammonia (R00256, EC 3.5.1.2, 6.3.5.5). Catalysed by glutaminase: ECL_01990; carbamoyl-phosphate synthase large subunit: ECL_00840; carbamoyl-phosphate synthase small subunit: ECL_00839.
* 2-Oxoglutaramate <=> 2-Oxoglutarate. 2-Oxoglutaramate + H2O <=> 2-Oxoglutarate + Ammonia (R00269, EC 3.5.1.3). Catalysed by omega-amidase: ECL_01052.
* L-Glutamate <=> D-Glutamate (R00260, EC 5.1.1.3). Catalysed by glutamate racemase: ECL_05020.
* 2-Oxoglutarate <=> L-Glutamate. 2 L-Glutamate + NADP+ <=> L-Glutamine + 2-Oxoglutarate + NADPH + H+ (R00114, EC 1.4.1.13). Catalysed by glutamate synthase (NADPH) large chain: ECL_04602; glutamate synthase (NADPH) small chain: ECL_04603.
* L-Glutamate <=> (S)-1-Pyrroline-5-carboxylate. (S)-1-Pyrroline-5-carboxylate + NAD+ + 2 H2O <=> L-Glutamate + NADH + H+ (R00707, EC 1.2.1.88). Catalysed by RHH-type transcriptional regulator, proline utilization regulon repressor / proline dehydrogenase / delta 1-pyrroline-5-carboxylate dehydrogenase: ECL_02619.
* 2-Hydroxy-3-oxopropanoate <=> 2-Dehydro-3-deoxy-D-glucarate. 2-Hydroxy-3-oxopropanoate + Pyruvate <=> 2-Dehydro-3-deoxy-D-glucarate (R03277, EC 4.1.2.20). Catalysed by 2-dehydro-3-deoxyglucarate aldolase: ECL_04515.
* Glyoxylate <=> Glycolate. Glycolate + NADP+ <=> Glyoxylate + NADPH + H+ (R00465, EC 1.1.1.79). Catalysed by glyoxylate/hydroxypyruvate/2-ketogluconate reductase: ECL_00214; glyoxylate/hydroxypyruvate reductase: ECL_02607.
* (4R)-4-Hydroxy-2-oxoglutarate <=> L-erythro-4-Hydroxyglutamate. L-erythro-4-Hydroxyglutamate + 2-Oxoglutarate <=> (4R)-4-Hydroxy-2-oxoglutarate + L-Glutamate (R05052, EC 2.6.1.1). Catalysed by aspartate aminotransferase: ECL_02725.
* L-erythro-4-Hydroxyglutamate <=> L-1-Pyrroline-3-hydroxy-5-carboxylate. L-1-Pyrroline-3-hydroxy-5-carboxylate + NAD+ + 2 H2O <=> L-erythro-4-Hydroxyglutamate + NADH + H+ (R04444, EC 1.2.1.88). Catalysed by RHH-type transcriptional regulator, proline utilization regulon repressor / proline dehydrogenase / delta 1-pyrroline-5-carboxylate dehydrogenase: ECL_02619.
* L-erythro-4-Hydroxyglutamate <=> L-1-Pyrroline-3-hydroxy-5-carboxylate. L-1-Pyrroline-3-hydroxy-5-carboxylate + NADP+ + 2 H2O <=> L-erythro-4-Hydroxyglutamate + NADPH + H+ (R04445, EC 1.2.1.88). Catalysed by RHH-type transcriptional regulator, proline utilization regulon repressor / proline dehydrogenase / delta 1-pyrroline-5-carboxylate dehydrogenase: ECL_02619.
* L-erythro-4-Hydroxyglutamate <=> L-4-Hydroxyglutamate semialdehyde. L-erythro-4-Hydroxyglutamate + NADH + H+ <=> L-4-Hydroxyglutamate semialdehyde + NAD+ + H2O (R05051, EC 1.2.1.88). Catalysed by RHH-type transcriptional regulator, proline utilization regulon repressor / proline dehydrogenase / delta 1-pyrroline-5-carboxylate dehydrogenase: ECL_02619.
* Pyridoxine <=> Pyridoxine phosphate. ATP + Pyridoxine <=> ADP + Pyridoxine phosphate (R01909, EC 2.7.1.35). Catalysed by pyridoxine kinase: ECL_02315, ECL_03748.
* Glycine <=> L-2-Amino-3-oxobutanoic acid. Acetyl-CoA + Glycine <=> CoA + L-2-Amino-3-oxobutanoic acid (R00371, EC 2.3.1.29). Catalysed by glycine C-acetyltransferase: ECL_00141.
* Glycine <=> L-Threonine. L-Threonine <=> Glycine + Acetaldehyde (R00751, EC 4.1.2.48). Catalysed by threonine aldolase: ECL_02782.
* L-Threonine <=> L-2-Amino-3-oxobutanoic acid. L-Threonine + NAD+ <=> L-2-Amino-3-oxobutanoic acid + NADH + H+ (R01465, EC 1.1.1.103). Catalysed by threonine 3-dehydrogenase: ECL_00142.
* Ammonia <=> Hydroxylamine. Ammonia + NAD+ + H2O <=> Hydroxylamine + NADH + H+ (R00143, EC 1.7.99.1). Catalysed by hydroxylamine reductase: ECL_02778.
* Ammonia <=> Carbamoyl phosphate. ATP + Ammonia + HCO3- <=> ADP + Carbamoyl phosphate + H2O (R00150, EC 2.7.2.2). Catalysed by carbamate kinase: ECL_00670, ECL_03998.
* Carbamoyl phosphate + Oxamate <=> Oxalureate. Carbamoyl phosphate + Oxamate <=> Orthophosphate + Oxalureate (R02937, EC 2.1.3.5). Catalysed by oxamate carbamoyltransferase: ECL_02659.
* Pyruvate <=> (S)-Lactate. (S)-Lactate + 2 Ferricytochrome c <=> Pyruvate + 2 Ferrocytochrome c + 2 H+ (R00196, EC 1.1.2.3). Catalysed by L-lactate dehydrogenase (cytochrome): ECL_00160.
* Acetate <=> Acetyl adenylate. ATP + Acetate <=> Diphosphate + Acetyl adenylate (R00316, EC 6.2.1.1). Catalysed by acetyl-CoA synthetase: ECL_00330.
* Acetyl adenylate <=> Acetyl-CoA. Acetyl adenylate + CoA <=> AMP + Acetyl-CoA (R00236, EC 6.2.1.1). Catalysed by acetyl-CoA synthetase: ECL_00330.
* Acetaldehyde <=> Acetate. Acetaldehyde + NAD+ + H2O <=> Acetate + NADH + H+ (R00710, EC 1.2.1.3). Catalysed by aldehyde dehydrogenase (NAD+): ECL_00728.
* Acetaldehyde <=> Acetate. Acetaldehyde + NADP+ + H2O <=> Acetate + NADPH + H+ (R00711, EC 1.2.1.-). Catalysed by aldehyde dehydrogenase: ECL_00177.
* Methylphosphonate <=> alpha-D-Ribose 1-methylphosphonate 5-triphosphate. ATP + Methylphosphonate <=> alpha-D-Ribose 1-methylphosphonate 5-triphosphate + Adenine (R10185, EC 2.7.8.37). Catalysed by alpha-D-ribose 1-methylphosphonate 5-triphosphate synthase subunit PhnL: ECL_00353; alpha-D-ribose 1-methylphosphonate 5-triphosphate synthase subunit PhnI: phnI (ECL_00356); alpha-D-ribose 1-methylphosphonate 5-triphosphate synthase subunit PhnH: ECL_00357; alpha-D-ribose 1-methylphosphonate 5-triphosphate synthase subunit PhnG: ECL_00358.
* alpha-D-Ribose 1-methylphosphonate 5-triphosphate <=> alpha-D-Ribose 1-methylphosphonate 5-phosphate. alpha-D-Ribose 1-methylphosphonate 5-triphosphate + H2O <=> alpha-D-Ribose 1-methylphosphonate 5-phosphate + Diphosphate (R10186, EC 3.6.1.63). Catalysed by alpha-D-ribose 1-methylphosphonate 5-triphosphate diphosphatase: ECL_00352.
* alpha-D-Ribose 1-methylphosphonate 5-phosphate <=> alpha-D-Ribose 1,2-cyclic phosphate 5-phosphate. alpha-D-Ribose 1-methylphosphonate 5-phosphate + S-Adenosyl-L-methionine + Reduced acceptor <=> alpha-D-Ribose 1,2-cyclic phosphate 5-phosphate + Methane + L-Methionine + 5'-Deoxyadenosine + Acceptor (R10204, EC 4.7.1.1). Catalysed by alpha-D-ribose 1-methylphosphonate 5-phosphate C-P lyase: phnJ (ECL_00355).
* alpha-D-Ribose 1,2-cyclic phosphate 5-phosphate <=> D-Ribose 1,5-bisphosphate. alpha-D-Ribose 1,2-cyclic phosphate 5-phosphate + H2O <=> D-Ribose 1,5-bisphosphate (R10205, EC 3.1.4.55). Catalysed by phosphoribosyl 1,2-cyclic phosphate phosphodiesterase: ECL_00349.
* D-Ribose 1,5-bisphosphate <=> 5-Phospho-alpha-D-ribose 1-diphosphate. D-Ribose 1,5-bisphosphate + ATP <=> 5-Phospho-alpha-D-ribose 1-diphosphate + ADP (R06836, EC 2.7.4.23). Catalysed by ribose 1,5-bisphosphokinase: ECL_00351.
* Acetyl phosphate <=> Acetate. Acetyl phosphate + H2O <=> Acetate + Orthophosphate (R00317, EC 3.6.1.7). Catalysed by acylphosphatase: ECL_02678.
* Pyruvate <=> Acetyl-CoA. Acetyl-CoA + Formate <=> CoA + Pyruvate (R00212, EC 2.3.1.54). Catalysed by formate C-acetyltransferase: ECL_02750, ECL_04508.
* Pyruvate <=> (R)-Lactate. (R)-Lactate + NAD+ <=> Pyruvate + NADH + H+ (R00704, EC 1.1.1.28). Catalysed by D-lactate dehydrogenase (quinone): ECL_03443; D-lactate dehydrogenase: ECL_02165.
* Pyruvate <=> L-Cysteine. L-Cysteine + H2O <=> Hydrogen sulfide + Pyruvate + Ammonia (R00782, EC 4.4.1.1, 4.4.1.13). Catalysed by cystathionine gamma-lyase: ECL_02361; cysteine-S-conjugate beta-lyase: ECL_04330; cysteine-S-conjugate beta-lyase: ECL_02299.
* L-Cystine <=> Thiocysteine. L-Cystine + H2O <=> Pyruvate + Ammonia + Thiocysteine (R02408, EC 4.4.1.1, 4.4.1.13). Catalysed by cystathionine gamma-lyase: ECL_02361; cysteine-S-conjugate beta-lyase: ECL_04330; cysteine-S-conjugate beta-lyase: ECL_02299.
* L-Cysteate <=> 3-Sulfopyruvate. L-Cysteate + 2-Oxoglutarate <=> 3-Sulfopyruvate + L-Glutamate (R02433, EC 2.6.1.1). Catalysed by aspartate aminotransferase: ECL_02725.
* D-Alanine <=> D-Alanyl-D-alanine. ATP + 2 D-Alanine <=> ADP + Orthophosphate + D-Alanyl-D-alanine (R01150, EC 6.3.2.4). Catalysed by D-alanine-D-alanine ligase: ECL_00889, ECL_01137.
* Pyruvate <=> Mercaptopyruvate. Mercaptopyruvate + Thioredoxin <=> Hydrogen sulfide + Pyruvate + Thioredoxin disulfide (R03105, EC 2.8.1.2). Catalysed by thiosulfate/3-mercaptopyruvate sulfurtransferase: ECL_03869.
* L-Cysteine <=> D-Cysteine (R00903, EC 5.1.1.10). Catalysed by amino-acid racemase: ECL_04167.
* D-Cysteine <=> Pyruvate. D-Cysteine + H2O <=> Hydrogen sulfide + Ammonia + Pyruvate (R01874, EC 4.4.1.15). Catalysed by D-cysteine desulfhydrase: dcyD (ECL_01369).
* Pyruvate <=> Acetate. Pyruvate + Ubiquinone + H2O <=> Acetate + Ubiquinol + CO2 (R03145, EC 1.2.5.1). Catalysed by pyruvate dehydrogenase (quinone): ECL_02781.
* 3-Sulfinylpyruvate <=> 3-Sulfino-L-alanine. 3-Sulfino-L-alanine + 2-Oxoglutarate <=> 3-Sulfinylpyruvate + L-Glutamate (R02619, EC 2.6.1.1). Catalysed by aspartate aminotransferase: ECL_02725.
* L-Cysteine + [Enzyme]-cysteine <=> [Enzyme]-S-sulfanylcysteine. [Enzyme]-cysteine + L-Cysteine <=> [Enzyme]-S-sulfanylcysteine + L-Alanine (R07460, EC 2.8.1.7). Catalysed by cysteine desulfurase: iscS (ECL_03879).
* Pyruvate <=> (R)-Lactate. (R)-Lactate + Quinone <=> Pyruvate + Hydroquinone (R11591, EC 1.1.5.12). Catalysed by D-lactate dehydrogenase (quinone): ECL_03443.
* Mercaptopyruvate <=> L-Cysteine. L-Cysteine + 2-Oxoglutarate <=> Mercaptopyruvate + Glutamate (R00896, EC 2.6.1.1). Catalysed by aspartate aminotransferase: ECL_02725.
* Methylglyoxal <=> Hydroxyacetone. Methylglyoxal + NADPH + H+ <=> Hydroxyacetone + NADP+ (R02528, EC 1.1.1.-). Catalysed by NADP-dependent alcohol dehydrogenase: ECL_04334.
* Phosphoenolpyruvate <=> Pyruvate. Nucleoside triphosphate + Pyruvate <=> NDP + Phosphoenolpyruvate (R02320, EC 2.7.1.40). Catalysed by pyruvate kinase: ECL_01444, ECL_02362.
* Oxaloacetate <=> L-Aspartate. L-Aspartate + H2O + Oxygen <=> Oxaloacetate + Ammonia + Hydrogen peroxide (R00357, EC 1.4.3.16). Catalysed by L-aspartate oxidase: ECL_03912.
* 2-Oxoglutarate <=> Succinyl-CoA. 2-Oxoglutarate + CoA + NAD+ <=> Succinyl-CoA + CO2 + NADH + H+ (R08549, EC 1.2.1.105). Catalysed by 2-oxoglutarate dehydrogenase E1 component: sucA; dihydrolipoyl dehydrogenase: lpd; 2-oxoglutarate dehydrogenase E2 component (dihydrolipoamide succinyltransferase): sucB.
* D-Glutamate <=> D-Glutamine. D-Glutamine + H2O <=> D-Glutamate + Ammonia (R01579, EC 3.5.1.2). Catalysed by glutaminase: ECL_01990.
* L-Glutamine <=> D-Glutamine (R00579, EC 5.1.1.10). Catalysed by amino-acid racemase: ECL_04167.
* Succinate semialdehyde <=> 2,4-Dihydroxyhept-2-enedioate. Succinate semialdehyde + Pyruvate <=> 2,4-Dihydroxyhept-2-enedioate (R01647, EC 4.1.2.52). Catalysed by 4-hydroxy-2-oxoheptanedioate aldolase: ECL_00753.
* 4-Hydroxybutanoic acid <=> Succinate semialdehyde. 4-Hydroxybutanoic acid + NAD+ <=> Succinate semialdehyde + NADH + H+ (R01644, EC 1.1.1.61). Catalysed by 4-hydroxybutyrate dehydrogenase / sulfolactaldehyde 3-reductase: ECL_05103.
* 2-Methylprop-2-enoyl-CoA <=> (S)-3-Hydroxyisobutyryl-CoA. 2-Methylprop-2-enoyl-CoA + H2O <=> (S)-3-Hydroxyisobutyryl-CoA (R04224, EC 4.2.1.17). Catalysed by enoyl-CoA hydratase: ECL_02148; 3-hydroxyacyl-CoA dehydrogenase / enoyl-CoA hydratase / 3-hydroxybutyryl-CoA epimerase: ECL_03682; 3-hydroxyacyl-CoA dehydrogenase / enoyl-CoA hydratase / 3-hydroxybutyryl-CoA epimerase / enoyl-CoA isomerase: ECL_04951.
* (S)-Methylmalonate semialdehyde <=> Propanoyl-CoA. (S)-Methylmalonate semialdehyde + CoA + NAD+ <=> Propanoyl-CoA + CO2 + NADH + H+ (R00935, EC 1.2.1.27). Catalysed by malonate-semialdehyde dehydrogenase (acetylating) / methylmalonate-semialdehyde dehydrogenase: iolA.
* (S)-Methylmalonate semialdehyde <=> Methylmalonate. (S)-Methylmalonate semialdehyde + NAD+ + H2O <=> Methylmalonate + NADH + H+ (R03869, EC 1.2.1.3). Catalysed by aldehyde dehydrogenase (NAD+): ECL_00728.
* (9Z,12Z,15Z)-Octadecatrienoic acid <=> Phosphatidylcholine. Phosphatidylcholine + H2O <=> 1-Acyl-sn-glycero-3-phosphocholine + (9Z,12Z,15Z)-Octadecatrienoic acid (R07859, EC 3.1.1.4). Catalysed by phospholipase A1/A2: ECL_04974.
* (9Z,12Z,15Z)-Octadecatrienoic acid <=> Phosphatidylcholine. Phosphatidylcholine + H2O <=> 2-Acyl-sn-glycero-3-phosphocholine + (9Z,12Z,15Z)-Octadecatrienoic acid (R07860, EC 3.1.1.32). Catalysed by phospholipase A1/A2: ECL_04974.
* D-Phenylalanine <=> Phenylpyruvate. D-Phenylalanine + H2O + Quinone <=> Phenylpyruvate + Ammonia + Hydroquinone (R01374, EC 1.4.5.1). Catalysed by D-amino-acid dehydrogenase: ECL_01513.
* Phenylacetic acid <=> Phenylacetaldehyde. Phenylacetaldehyde + NAD+ + H2O <=> Phenylacetic acid + NADH + H+ (R02536, EC 1.2.1.39). Catalysed by phenylacetaldehyde dehydrogenase: ECL_02160.
* L-Phenylalanine <=> N-Acetyl-L-phenylalanine. Acetyl-CoA + L-Phenylalanine <=> CoA + N-Acetyl-L-phenylalanine (R00693, EC 2.3.1.53). Catalysed by L-phenylalanine/L-methionine N-acetyltransferase: ECL_04804.
* L-Phenylalanine <=> 2-Phenylacetamide. L-Phenylalanine + Oxygen <=> 2-Phenylacetamide + CO2 (R00698, EC 1.11.1.21). Catalysed by catalase-peroxidase: ECL_05036.
* 4-Hydroxyphenylacetaldehyde <=> 4-Hydroxyphenylacetate. 4-Hydroxyphenylacetaldehyde + NAD+ + H2O <=> 4-Hydroxyphenylacetate + NADH + H+ (R02695, EC 1.2.1.39). Catalysed by phenylacetaldehyde dehydrogenase: ECL_02160.
* 4-Hydroxyphenylacetate <=> 3,4-Dihydroxyphenylacetate. 4-Hydroxyphenylacetate + Oxygen + NADH + H+ <=> 3,4-Dihydroxyphenylacetate + NAD+ + H2O (R02698, EC 1.14.14.9). Catalysed by 4-hydroxyphenylacetate 3-monooxygenase: hpaB (ECL_00750); flavin reductase (NADH): hpaC.
* Mandelonitrile <=> Prunasin. Prunasin + H2O <=> Mandelonitrile + D-Glucose (R02558, EC 3.2.1.21). Catalysed by beta-glucosidase: ECL_02390, ECL_03442.
* Prunasin <=> Amygdalin. Prunasin + D-Glucose <=> Amygdalin + H2O (R02985, EC 3.2.1.21). Catalysed by beta-glucosidase: ECL_02390, ECL_03442.
* Quercetin <=> Isoquercitrin. Isoquercitrin + H2O <=> Quercetin + beta-D-Glucose (R13065, EC 3.2.1.21). Catalysed by beta-glucosidase: ECL_02390, ECL_03442.
* 4-Coumaryl alcohol <=> p-Hydroxyphenyl lignin (R04007, EC 1.11.1.21). Catalysed by catalase-peroxidase: ECL_05036.
* Coniferyl alcohol <=> Guaiacyl lignin (R02596, EC 1.11.1.21). Catalysed by catalase-peroxidase: ECL_05036.
* Sinapyl alcohol <=> Syringyl lignin (R03919, EC 1.11.1.21). Catalysed by catalase-peroxidase: ECL_05036.
* Itaconate <=> Itaconyl-CoA. ATP + Itaconate + CoA <=> ADP + Orthophosphate + Itaconyl-CoA (R02404, EC 6.2.1.5). Catalysed by succinyl-CoA synthetase alpha subunit: sucD; succinyl-CoA synthetase beta subunit: sucC.
* Glycerone phosphate <=> Methylglyoxal. Glycerone phosphate <=> Methylglyoxal + Orthophosphate (R01016, EC 4.2.3.3). Catalysed by methylglyoxal synthase: ECL_02683.
* 2-Deoxy-5-keto-D-gluconic acid 6-phosphate <=> 2-Deoxy-5-keto-D-gluconic acid. 2-Deoxy-5-keto-D-gluconic acid + ATP <=> 2-Deoxy-5-keto-D-gluconic acid 6-phosphate + ADP (R05661, EC 2.7.1.92). Catalysed by 5-dehydro-2-deoxygluconokinase: iolC (ECL_03802).
* D-Ribulose 5-phosphate <=> D-Ribulose. ATP + D-Ribulose <=> ADP + D-Ribulose 5-phosphate (R01526, EC 2.7.1.16). Catalysed by L-ribulokinase: ECL_00859.
* GTP <=> GMP. GTP + H2O <=> GMP + Diphosphate (R00426, EC 3.6.1.9). Catalysed by nucleoside triphosphate diphosphatase: ECL_04115.
* GTP <=> Guanosine 3'-diphosphate 5'-triphosphate. ATP + GTP <=> AMP + Guanosine 3'-diphosphate 5'-triphosphate (R00429, EC 2.7.6.5). Catalysed by GTP pyrophosphokinase: ECL_04116; GTP diphosphokinase / guanosine-3',5'-bis(diphosphate) 3'-diphosphatase: ECL_00111.
* Guanosine 3'-diphosphate 5'-triphosphate <=> Guanosine 3',5'-bis(diphosphate). Guanosine 3'-diphosphate 5'-triphosphate + H2O <=> Guanosine 3',5'-bis(diphosphate) + Orthophosphate (R03409, EC 3.6.1.11, 3.6.1.40). Catalysed by exopolyphosphatase / guanosine-5'-triphosphate,3'-diphosphate pyrophosphatase: ECL_03794, ECL_05005.
* Guanosine 3',5'-bis(diphosphate) <=> GDP. Guanosine 3',5'-bis(diphosphate) + H2O <=> GDP + Diphosphate (R00336, EC 3.1.7.2). Catalysed by GTP diphosphokinase / guanosine-3',5'-bis(diphosphate) 3'-diphosphatase: ECL_00111.
* GDP <=> GTP. GTP + Pyruvate <=> GDP + Phosphoenolpyruvate (R00430, EC 2.7.1.40). Catalysed by pyruvate kinase: ECL_01444, ECL_02362.
* GTP <=> 3',5'-Cyclic GMP. GTP <=> 3',5'-Cyclic GMP + Diphosphate (R00434, EC 4.6.1.1). Catalysed by adenylate cyclase, class 1: ECL_04985.
* GMP <=> Guanosine. ATP + Guanosine <=> ADP + GMP (R01228, EC 2.7.1.73). Catalysed by inosine kinase: ECL_01247.
* Guanine <=> GMP. GMP + Diphosphate <=> Guanine + 5-Phospho-alpha-D-ribose 1-diphosphate (R01229, EC 2.4.2.22, 2.4.2.8). Catalysed by hypoxanthine phosphoribosyltransferase: ECL_00930; xanthine phosphoribosyltransferase: ECL_01068.
* Xanthine <=> Xanthosine 5'-phosphate. Xanthosine 5'-phosphate + Diphosphate <=> Xanthine + 5-Phospho-alpha-D-ribose 1-diphosphate (R02142, EC 2.4.2.22, 2.4.2.8). Catalysed by hypoxanthine phosphoribosyltransferase: ECL_00930; xanthine phosphoribosyltransferase: ECL_01068.
* Xanthosine 5'-phosphate <=> Xanthosine. Xanthosine 5'-phosphate + H2O <=> Xanthosine + Orthophosphate (R02719, EC 3.1.3.5). Catalysed by 5'-nucleotidase: nagD; 5'/3'-nucleotidase: ECL_04092; 5'-nucleotidase / UDP-sugar diphosphatase: ECL_01250.
* Xanthosine <=> Xanthine. Xanthosine + Orthophosphate <=> Xanthine + alpha-D-Ribose 1-phosphate (R02297, EC 2.4.2.1). Catalysed by purine-nucleoside phosphorylase: ECL_00796; purine/pyrimidine-nucleoside phosphorylase: ECL_01149.
* dGTP <=> dGMP. dGTP + H2O <=> dGMP + Diphosphate (R01855, EC 3.6.1.-). Catalysed by XTP/dITP diphosphohydrolase: ECL_04283.
* dGTP <=> Deoxyguanosine. dGTP + H2O <=> Deoxyguanosine + Triphosphate (R01856, EC 3.1.5.1). Catalysed by dGTPase: ECL_00964.
* Deoxyguanosine <=> dGMP. dGMP + H2O <=> Deoxyguanosine + Orthophosphate (R01968, EC 3.1.3.5, 3.1.3.89). Catalysed by 5'-nucleotidase: nagD; 5'/3'-nucleotidase: ECL_04092; 5'-deoxynucleotidase: ECL_03635; 5'-nucleotidase / UDP-sugar diphosphatase: ECL_01250.
* Deoxyguanosine <=> Guanine. Deoxyguanosine + Orthophosphate <=> Guanine + 2-Deoxy-D-ribose 1-phosphate (R01969, EC 2.4.2.1). Catalysed by purine-nucleoside phosphorylase: ECL_00796.
* GTP <=> dGTP. GTP + Formate <=> dGTP + CO2 + H2O (R11633, EC 1.1.98.6). Catalysed by ribonucleoside-triphosphate reductase (formate): ECL_00656.
* Dihydrofolate <=> Folate. Dihydrofolate + NAD+ <=> Folate + NADH + H+ (R02235, EC 1.5.1.3). Catalysed by dihydrofolate reductase: ECL_00846.
* Folate <=> Tetrahydrofolate. Tetrahydrofolate + 2 NAD+ <=> Folate + 2 NADH + 2 H+ (R00937, EC 1.5.1.3). Catalysed by dihydrofolate reductase: ECL_00846.
* Tetrahydrofolate <=> 10-Formyltetrahydrofolate. 10-Formyltetrahydrofolate + H2O <=> Formate + Tetrahydrofolate (R00944, EC 3.5.1.10). Catalysed by formyltetrahydrofolate deformylase: ECL_01628.
* Folinic acid <=> 5,10-Methenyltetrahydrofolate. ATP + Folinic acid + H+ <=> ADP + Orthophosphate + 5,10-Methenyltetrahydrofolate (R02301, EC 6.3.3.2). Catalysed by 5-formyltetrahydrofolate cyclo-ligase: ECL_04238.
* Tetrahydrofolate <=> 10-Formyltetrahydrofolate. L-Methionyl-tRNA + 10-Formyltetrahydrofolate <=> Tetrahydrofolate + N-Formylmethionyl-tRNA (R03940, EC 2.1.2.9). Catalysed by methionyl-tRNA formyltransferase: ECL_04664.
* Tetrahydrofolate <=> 5,10-Methenyltetrahydrofolate. 5'-Phosphoribosylglycinamide + 5,10-Methenyltetrahydrofolate + H2O <=> 5'-Phosphoribosyl-N-formylglycinamide + Tetrahydrofolate (R04326, EC 2.1.2.2). Catalysed by phosphoribosylglycinamide formyltransferase 1: ECL_03792.
* Folate <=> Tetrahydrofolate. Tetrahydrofolate + 2 NADP+ <=> Folate + 2 NADPH + 2 H+ (R00940, EC 1.5.1.3). Catalysed by dihydrofolate reductase: ECL_00846.
* Dihydrofolate <=> Folate. Dihydrofolate + NADP+ <=> Folate + NADPH + H+ (R02236, EC 1.5.1.3). Catalysed by dihydrofolate reductase: ECL_00846.
* Thiosulfate <=> Sulfite. Thiosulfate + Cyanide ion <=> Sulfite + Thiocyanate (R01931, EC 2.8.1.1). Catalysed by thiosulfate/3-mercaptopyruvate sulfurtransferase: ECL_03869; thiosulfate sulfurtransferase: ECL_04787.
* P1,P4-Bis(5'-adenosyl)tetraphosphate <=> ADP. P1,P4-Bis(5'-adenosyl)tetraphosphate + H2O <=> 2 ADP (R00125, EC 3.6.1.41). Catalysed by bis(5'-nucleosyl)-tetraphosphatase (symmetrical): ECL_00847.
* AMP <=> Adenine. AMP + H2O <=> Adenine + D-Ribose 5-phosphate (R00182, EC 3.2.2.4). Catalysed by AMP nucleosidase: ECL_03327; pyrimidine/purine-5'-nucleotide nucleosidase: ECL_04128.
* Adenosine <=> Adenine. Adenosine + Orthophosphate <=> Adenine + alpha-D-Ribose 1-phosphate (R01561, EC 2.4.2.1). Catalysed by purine-nucleoside phosphorylase: ECL_00796; purine-nucleoside/S-methyl-5'-thioadenosine phosphorylase / adenosine deaminase: ECL_03925; purine/pyrimidine-nucleoside phosphorylase: ECL_01149.
* AMP <=> Adenine. AMP + Diphosphate <=> Adenine + 5-Phospho-alpha-D-ribose 1-diphosphate (R00190, EC 2.4.2.7). Catalysed by adenine phosphoribosyltransferase: ECL_01240.
* ATP <=> AMP. ATP + H2O <=> AMP + Diphosphate (R00087, EC 3.6.1.9). Catalysed by nucleoside triphosphate diphosphatase: ECL_04115.
* ATP <=> 3',5'-Cyclic AMP. ATP <=> 3',5'-Cyclic AMP + Diphosphate (R00089, EC 4.6.1.1). Catalysed by adenylate cyclase, class 1: ECL_04985.
* 3',5'-Cyclic AMP <=> AMP. 3',5'-Cyclic AMP + H2O <=> AMP (R00191, EC 3.1.4.53). Catalysed by 3',5'-cyclic-AMP phosphodiesterase: ECL_04360.
* dATP <=> dADP. dATP + Pyruvate <=> dADP + Phosphoenolpyruvate (R01138, EC 2.7.1.40). Catalysed by pyruvate kinase: ECL_01444, ECL_02362.
* dADP <=> dAMP. ATP + dAMP <=> ADP + dADP (R01547, EC 2.7.4.3). Catalysed by adenylate kinase: ECL_01245.
* dAMP <=> Deoxyadenosine. dAMP + H2O <=> Deoxyadenosine + Orthophosphate (R02088, EC 3.1.3.5, 3.1.3.89). Catalysed by 5'-nucleotidase: nagD; 5'/3'-nucleotidase: ECL_04092; 5'-deoxynucleotidase: ECL_03635; 5'-nucleotidase / UDP-sugar diphosphatase: ECL_01250.
* Deoxyadenosine <=> Deoxyinosine. Deoxyadenosine + H2O <=> Deoxyinosine + Ammonia (R02556, EC 3.5.4.4). Catalysed by adenosine deaminase: ECL_02300.
* Deoxyadenosine <=> Adenine. Deoxyadenosine + Orthophosphate <=> Adenine + 2-Deoxy-D-ribose 1-phosphate (R02557, EC 2.4.2.1). Catalysed by purine-nucleoside phosphorylase: ECL_00796.
* ATP <=> dATP. ATP + Formate <=> dATP + CO2 + H2O (R11634, EC 1.1.98.6). Catalysed by ribonucleoside-triphosphate reductase (formate): ECL_00656.
* Methanesulfonic acid <=> Sulfite. Methanesulfonic acid + Reduced FMN + Oxygen <=> FMN + Sulfite + H2O + Formaldehyde (R10206, EC 1.14.14.34, 1.14.14.5). Catalysed by FMN reductase: ECL_02702; alkanesulfonate monooxygenase: ECL_02704.
* Dimethyl sulfide <=> Dimethyl sulfoxide. Dimethyl sulfide + Menaquinone + H2O <=> Dimethyl sulfoxide + Menaquinol (R09501, EC 1.8.5.3). Catalysed by anaerobic dimethyl sulfoxide reductase subunit A: ECL_02756; anaerobic dimethyl sulfoxide reductase subunit B: ECL_02190, ECL_02755; anaerobic dimethyl sulfoxide reductase subunit C: ECL_02754.
* L-Methionine <=> L-Methionine S-oxide. L-Methionine + Thioredoxin disulfide + H2O <=> L-Methionine S-oxide + Thioredoxin (R02025, EC 1.8.4.14). Catalysed by L-methionine (R)-S-oxide reductase: ECL_01469.
* Cob(I)yrinate a,c diamide <=> Adenosyl cobyrinate a,c diamide. Cob(I)yrinate a,c diamide + ATP <=> Adenosyl cobyrinate a,c diamide + Triphosphate (R05220, EC 2.5.1.17). Catalysed by cob(I)alamin adenosyltransferase: ECL_01734.
* 1-(5'-Phosphoribosyl)-5-amino-4-imidazolecarboxamide <=> 5-Amino-4-imidazolecarboxyamide. 1-(5'-Phosphoribosyl)-5-amino-4-imidazolecarboxamide + Diphosphate <=> 5-Amino-4-imidazolecarboxyamide + 5-Phospho-alpha-D-ribose 1-diphosphate (R04378, EC 2.4.2.7). Catalysed by adenine phosphoribosyltransferase: ECL_01240.
* IMP <=> Inosine. ATP + Inosine <=> ADP + IMP (R01131, EC 2.7.1.73). Catalysed by inosine kinase: ECL_01247.
* Hypoxanthine <=> Adenine. Adenine + H2O <=> Hypoxanthine + Ammonia (R01244, EC 3.5.4.2). Catalysed by adenine deaminase: ECL_03425.
* Hypoxanthine <=> Deoxyinosine. Deoxyinosine + Orthophosphate <=> Hypoxanthine + 2-Deoxy-D-ribose 1-phosphate (R02748, EC 2.4.2.1). Catalysed by purine-nucleoside phosphorylase: ECL_00796.
* IMP <=> Hypoxanthine. IMP + Diphosphate <=> Hypoxanthine + 5-Phospho-alpha-D-ribose 1-diphosphate (R01132, EC 2.4.2.8). Catalysed by hypoxanthine phosphoribosyltransferase: ECL_00930.
* IMP <=> GMP. IMP + Ammonia + NADP+ <=> GMP + NADPH + H+ (R01134, EC 1.7.1.7). Catalysed by GMP reductase: ECL_00901.
* Dimethylallyl diphosphate <=> tRNA containing 6-isopentenyladenosine. Dimethylallyl diphosphate + tRNA adenine <=> Diphosphate + tRNA containing 6-isopentenyladenosine (R01122, EC 2.5.1.75). Catalysed by tRNA dimethylallyltransferase: ECL_00569.
* 3-Methyl-2-oxobutanoic acid <=> L-Valine. L-Valine + Pyruvate <=> 3-Methyl-2-oxobutanoic acid + L-Alanine (R01215, EC 2.6.1.66). Catalysed by valine--pyruvate aminotransferase: ECL_00194; alanine-synthesizing transaminase: ECL_03634.
* 2-Oxobutanoate <=> Propanoyl-CoA. 2-Oxobutanoate + CoA <=> Propanoyl-CoA + Formate (R06987, EC 2.3.1.54). Catalysed by formate C-acetyltransferase: ECL_02750, ECL_04508.
* alpha-D-Glucose <=> D-Fructose (R00878, EC 5.3.1.5). Catalysed by xylose isomerase: ECL_00201.
* D-Fructose <=> D-Fructose 6-phosphate. ATP + D-Fructose <=> ADP + D-Fructose 6-phosphate (R00760, EC 2.7.1.4). Catalysed by fructokinase: ECL_01151, ECL_01929.
* D-Fructose 1-phosphate <=> Glycerone phosphate. D-Fructose 1-phosphate <=> Glycerone phosphate + D-Glyceraldehyde (R02568, EC 4.1.2.13). Catalysed by fructose-bisphosphate aldolase, class II: ECL_00340, ECL_04245; fructose-bisphosphate aldolase, class I: ECL_03410.

Name of this pathway: Metabolic pathways - Enterobacter cloacae subsp. cloacae ATCC 13047
KEGG pathway enc01100
